MegaModel for ASV00012 from 7 GCFs (ModelSEED/ProjectNotebooks), a genome-scale metabolic model of an organism or community that the file does not name: subsystems with one or two reactions
The model file names no subsystems; reactions are grouped by the subsystem or pathway that their identifiers have in BiGG, VMH, KEGG or MetaCyc, so a group may be only a fragment of its pathway.

Purine catabolism
- 5-amino-1-(5-phospho-D-ribosyl)imidazole-4-carboxylate + H+ -> 5-amino-1-(5-phospho-D-ribosyl)imidazole + CO2 in the cytosol. 5aizc decarboxylase (EC 4.1.1.21), encoded by (unknown gene and HMPREF0981_RS12940) or HMPREF0981_RS12940.
- Diphosphate + Xanthosine 5-phosphate <-> 5-Phospho-alpha-D-ribose 1-diphosphate + Xanthine in the cytosol. Xanthine phosphoribosyltransferase, reversible (EC 2.4.2.22, 2.4.2.8), encoded by HMPREF0981_RS02595 or HMPREF0981_RS06970.

Methane metabolism
- D-arabino-6-Phospho-hex-3-ulose <-> D-Fructose 6-phosphate in the cytosol. 6-phospho-3-hexuloisomerase (EC 5.3.1.27), encoded by HMPREF0981_RS01905 or HMPREF0981_RS01875 or HMPREF0981_RS16835.

Energy Production and Conversion
- H2O + Salicin 6-phosphate -> beta-D-glucose 6-phosphate + 2-(Hydroxymethyl)phenol in the cytosol. Salicin 6 phosphate glucohydrolase (EC 3.2.1.86), encoded by HMPREF0981_RS01635 or HMPREF0981_RS22640 or HMPREF0981_RS15880 or HMPREF0981_RS14620 or HMPREF0981_RS13435 or HMPREF0981_RS13365 or HMPREF0981_RS16405 or HMPREF0981_RS04275 or HMPREF0981_RS01640 or HMPREF0981_RS04270 or HMPREF0981_RS14610 or HMPREF0981_RS17145 or HMPREF0981_RS13110 or HMPREF0981_RS09690 or HMPREF0981_RS12075 or HMPREF0981_RS18495 or HMPREF0981_RS00410 or HMPREF0981_RS17095 or HMPREF0981_RS21080 or HMPREF0981_RS09215.
- H+ + Pyruvate + Thiamine diphosphate -> CO2 + Hydroxy ethyl Thiamin diphosphate in the cytosol. pyruvatethiamin diphosphate acetaldehydetransferase (EC 2.2.1.6), encoded by (HMPREF0981_RS02325 or HMPREF0981_RS21115) and (HMPREF0981_RS02330 or HMPREF0981_RS21110).

beta-Alanine metabolism
- 4-Aminobutanal + H2O + NADP+ <-> 4-Aminobutanoate + 2 H+ + NADPH in the cytosol. 4-Aminobutyraldehyde:nad[c]+ oxidoreductase (EC 1.2.1.3), encoded by HMPREF0981_RS18865.
- beta-Aminopropion aldehyde + H2O + NAD+ -> beta-alanine + 2 H+ + NADH in the cytosol. Beta-Aminopropion Aldehyde:NAD+ Oxidoreductase, encoded by HMPREF0981_RS18865.

Fatty Acid Degradation
- crotonoyl-CoA(4-) + H+ + NADH <-> Butanoyl-CoA + NAD+ in the cytosol. acyl-CoA dehydrogenase (butanoyl-CoA) (EC 1.3.8.1), encoded by HMPREF0981_RS20675 or HMPREF0981_RS24305.

Lipids
- O2 + 2 2-methylbutanoyl-CoA(4-) -> 2 2-methylcrotonoyl-CoA(4-) + 2 H2O in the cytosol. (S)-2-methylbutanoyl-CoA:oxygen 2,3-oxidoreductase (EC 1.3.8.1), encoded by HMPREF0981_RS20675 or HMPREF0981_RS24305.

Phosphonate and phosphinate metabolism
- (2-Aminoethyl)phosphonate + Pyruvate -> L-alanine + Phosphonoacetaldehyde in the cytosol. 2 aminoethylphosphonate pyruvate transaminase (EC 2.6.1.37), encoded by HMPREF0981_RS06545.

Thiamine metabolism
- 5-amino-1-(5-phospho-D-ribosyl)imidazole + H2O -> 4-Amino-5-hydroxymethyl-2-methylpyrimidine + glycolaldehyde + 0.5 O2 + phosphate in the cytosol. 4-amino-5-hydroxymethyl-2-methylpyrimidine synthetase, encoded by HMPREF0981_RS18105.
- ATP + Thiamin -> AMP + H+ + Thiamine diphosphate in the cytosol. Thiamin Pyrophosphokinase (Ec 2.7.6.2), encoded by HMPREF0981_RS18590.

Stickland Reaction
- 2-Oxoglutarate + D-alanine <-> D-Glutamate + Pyruvate in the cytosol. D-alanine transaminase (EC 2.6.1.21), encoded by HMPREF0981_RS04590 or HMPREF0981_RS18300.

Ubiquinone and other terpenoid-quinone biosynthesis
- Menaquinone 7 + S-Adenosyl-L-homocysteine + H+ -> 2-Demethylmenaquinone 7 + S-Adenosyl-L-methionine in the cytosol. S-adenosylmethione:2-demthylmenaquinone methyltransferase (menaquinone 7), reversed (EC 2.1.1.163), no gene assigned.
- Demethylphylloquinone + S-Adenosyl-L-methionine <-> phylloquinone + S-Adenosyl-L-homocysteine + H+ in the cytosol. 2-heptaprenyl-1,4-naphthoquinone methyltransferase (EC 2.1.1.163) (EC 2.1.1.-), encoded by HMPREF0981_RS04180.

Ubiquinone Biosynthesis
- 2-Demethylmenaquinone 8 + S-Adenosyl-L-methionine -> Menaquinone 8 + S-Adenosyl-L-homocysteine + H+ in the cytosol. S-adenosylmethione:2-demthylmenaquinone methyltransferase (menaquinone 8), encoded by HMPREF0981_RS04180.
- 2-Octaprenyl-6-methoxy-1,4-benzoquinone + S-Adenosyl-L-methionine -> 2-Octaprenyl-3-methyl-6-methoxy-1,4-benzoquinone + S-Adenosyl-L-homocysteine + H+ in the cytosol. URFGTT (EC 2.1.1.-), encoded by HMPREF0981_RS04180.

Phenylalanine, tyrosine and tryptophan biosynthesis
- chorismate + Ammonium -> anthranilate + H2O + H+ + Pyruvate in the cytosol. anthranilate synthase 2 (EC 4.1.3.27), encoded by HMPREF0981_RS04435 and HMPREF0981_RS04430.
- N-(5-Phospho-D-ribosyl)anthranilate <-> 1-(2-Carboxyphenylamino)-1-deoxy-D-ribulose 5-phosphate in the cytosol. phosphoribosylanthranilate isomerase (EC 5.3.1.24), encoded by HMPREF0981_RS04415.

Respiration
- 4 H+ [extracellular space] + ADP [cytosol] + phosphate [cytosol] -> ATP [cytosol] + H2O [cytosol] + 3 H+ [cytosol]. ATP synthase (four protons for one ATP) (EC 3.6.3.14), encoded by unknown genes and HMPREF0981_RS13885 and HMPREF0981_RS13875 and unknown genes and HMPREF0981_RS13865 and HMPREF0981_RS13880 and HMPREF0981_RS13870.

Biotin metabolism
- Holocarboxylase (biotin covalent bound to Lys residue of apoC) + ATP + Bicarbonate -> ADP + Carboxybiotin-carboxyl-carrier protein + H+ + phosphate in the cytosol. biotin-carboxyl-carrier-protein:carbon-dioxide ligase (ADP-forming), encoded by HMPREF0981_RS11910 and unknown gene and HMPREF0981_RS23045 and HMPREF0981_RS11905.

Transport, Inner Membrane
- cellobiose [extracellular space] + Phosphoenolpyruvate [cytosol] -> 6-Phospho-beta-D-glucosyl-(1,4)-D-glucose [cytosol] + Pyruvate [cytosol]. cellobiose transport via PEPPyr PTS, encoded by ((HMPREF0981_RS10450 or HMPREF0981_RS00620 or HMPREF0981_RS13350 or HMPREF0981_RS17105 or HMPREF0981_RS13100 or HMPREF0981_RS18185 or HMPREF0981_RS09230 or HMPREF0981_RS14655 or HMPREF0981_RS22650 or HMPREF0981_RS00400 or HMPREF0981_RS15870 or HMPREF0981_RS01800 or HMPREF0981_RS17805 or HMPREF0981_RS12080 or HMPREF0981_RS14550 or HMPREF0981_RS14600 or HMPREF0981_RS01630 or HMPREF0981_RS15290) and (HMPREF0981_RS15875 or HMPREF0981_RS18195 or HMPREF0981_RS14605 or HMPREF0981_RS02200 or HMPREF0981_RS13335 or HMPREF0981_RS22645 or HMPREF0981_RS00630 or HMPREF0981_RS01805 or HMPREF0981_RS18170 or HMPREF0981_RS13345 or HMPREF0981_RS14515 or HMPREF0981_RS17100 or HMPREF0981_RS17810 or HMPREF0981_RS00395 or HMPREF0981_RS14560 or HMPREF0981_RS00610 or HMPREF0981_RS09225 or HMPREF0981_RS04280 or HMPREF0981_RS12070)) or HMPREF0981_RS13095 or HMPREF0981_RS00405 or HMPREF0981_RS17800 or HMPREF0981_RS17110 or HMPREF0981_RS13355 or HMPREF0981_RS14595 or HMPREF0981_RS22655 or HMPREF0981_RS01795 or HMPREF0981_RS14545 or HMPREF0981_RS04290 or HMPREF0981_RS15285 or HMPREF0981_RS18180 or HMPREF0981_RS14510 or HMPREF0981_RS00615 or HMPREF0981_RS10455.

Alternate Carbon and Nitrogen source, Amines and Polyamines Metabolism
- Choline sulfate + H2O -> Choline + sulfate + H+ in the cytosol. Choline sulfate sulfohydrolase (EC 3.1.6.6), encoded by HMPREF0981_RS05695.

Porphyrin and chlorophyll metabolism
- Cob(I)yrinate a,c diamide + ATP + H+ -> Adenosyl cobyrinate diamide + triphosphate(5-) in the cytosol. cob(I)yrinic acid a,c-diamide adenosyltransferase (EC 2.5.1.17), encoded by HMPREF0981_RS04240.

Lysine biosynthesis
- N6-Acetyl-LL-2,6-diaminoheptanedioate + H2O <-> LL-2,6-Diaminoheptanedioate + Acetate in the cytosol. N-acetyl-L,L-diaminopimelate deacetylase (EC 3.5.1.47), encoded by HMPREF0981_RS14485.

Pyrimidine metabolism
- dCMP + H2O + H+ <-> dUMP + Ammonium in the cytosol. DCMP Deaminase (EC 3.5.4.12), encoded by HMPREF0981_RS20570 or HMPREF0981_RS09245.
- ITP(3-) + Uridine -> H+ + IDP(3-) + UMP in the cytosol. uridine kinase (ITP:Uridine) (EC 2.7.1.48), encoded by HMPREF0981_RS07090 or HMPREF0981_RS18585.

Drug metabolism
- Gemcitabine + H2O + H+ -> 2,2-Difluorodeoxyuridine + Ammonium in the cytosol. Cytidine Deaminase (Gemcitabine), encoded by 469614.3.1616.peg.

Glycerolipid metabolism
- glycerone + ATP -> Dihydroxyacetone phosphate + ADP + H+ in the cytosol. dihydroxyacetone kinase (EC 2.7.1.29), encoded by HMPREF0981_RS14320 or HMPREF0981_RS17785 or HMPREF0981_RS01910 or HMPREF0981_RS01915 or HMPREF0981_RS14325 or HMPREF0981_RS17780.

Coenzymes and prosthetic groups
- 2-Demethylmenaquinone 7 + CO2 + NADH + Diphosphate -> all-trans-Heptaprenyl diphosphate + 1,4-Dihydroxy-2-naphthoate + NAD+ in the cytosol. 1,4-dihydroxy-2-naphthoate polyprenyltransferase (EC 2.5.1.74), no gene assigned.

Riboflavin metabolism
- GTP + 3 H2O -> 2,5-Diamino-6-hydroxy-4-(5-phosphoribosylamino)-pyrimidine + Formate + 2 H+ + Diphosphate in the cytosol. GTP cyclohydrolase II (EC 3.5.4.25), encoded by HMPREF0981_RS22390.
- 2,5-Diamino-6-hydroxy-4-(5-phosphoribosylamino)-pyrimidine + H2O + H+ -> 5-Amino-6-(5-phosphoribosylamino)uracil + Ammonium in the cytosol. diaminohydroxyphosphoribosylaminopyrimidine deaminase (EC 3.5.4.26), encoded by HMPREF0981_RS22380 and HMPREF0981_RS22380.

COA SYNTHESIS
- 2-Dehydropantoate + H+ + NADPH <-> (R)-Pantoate + NADP+ in the cytosol. 2 dehydropantoate 2 reductase (EC 1.1.1.169), encoded by HMPREF0981_RS21105 or HMPREF0981_RS02490.
- ATP + H+ + Pantetheine 4-phosphate -> Dephospho-CoA + Diphosphate in the cytosol. Phosphopantetheine Adenylyltransferase (Ec 2.7.7.3), encoded by HMPREF0981_RS09020.

Cholesterol metabolism
- Farnesyl diphosphate + Isopentenyl diphosphate -> 2-trans,6-trans,10-trans-geranylgeranyl diphosphate(3-) + Diphosphate in the cytosol. Farnesyltranstransferase (EC 2.5.1.29), encoded by HMPREF0981_RS20840.

N-Glycan biosynthesis
- Farnesyl diphosphate + Isopentenyl diphosphate -> trans,trans,cis-Geranylgeranyl diphosphate + Diphosphate in the cytosol. Farnesyltranstransferase (Trans, Trans, Cis-Geranylgeranyl Diphosphate-Generating) (EC 2.5.1.-), encoded by HMPREF0981_RS08450.

Teichoic acid biosynthesis
- CTP + Glycerol 3-phosphate + H+ -> CDPglycerol + Diphosphate in the cytosol. glycerol-3-phosphate cytidylyltransferase (EC 2.7.7.39), encoded by HMPREF0981_RS03725.
- all-trans-Hexaprenyl diphosphate + Isopentenyl diphosphate -> all-trans-Heptaprenyl diphosphate + Diphosphate in the cytosol. trans-hexaprenyltranstransferase (EC 2.5.1.30), encoded by HMPREF0981_RS20840 and unknown gene.

Purine synthesis
- ATP + Glycine + 5-Phospho-beta-D-ribosylamine -> ADP + N1-(5-Phospho-D-ribosyl)glycinamide + H+ + phosphate in the cytosol. phosphoribosylglycinamide synthetase (EC 6.3.4.13), encoded by HMPREF0981_RS02250.
- N1-(5-Phospho-D-ribosyl)glycinamide + 10-Formyltetrahydrofolate -> N2-Formyl-N1-(5-phospho-D-ribosyl)glycinamide + H+ + 5,6,7,8-Tetrahydrofolate in the cytosol. phosphoribosylglycinamide formyltransferase, irreversible (EC 2.1.2.2), encoded by HMPREF0981_RS12960.

Glycine and Serine Metabolism
- L-serine + 5,6,7,8-Tetrahydrofolate <-> 5,10-Methylenetetrahydrofolate + Glycine + H2O in the cytosol. Glycine Hydroxymethyltransferase, Reversible (EC 2.1.2.1), encoded by HMPREF0981_RS13755.
- 3-phosphonatooxypyruvate(3-) + L-glutamate -> O-Phospho-L-serine + 2-Oxoglutarate in the cytosol. Phosphoserine Transaminase (EC 2.6.1.52), encoded by HMPREF0981_RS05750.

Peptidoglycan biosynthesis
- Undecaprenyl-diphospho-N-acetylmuramoyl-(N-acetylglucosamine)-L-ala-D-glu-meso-2,6-diaminopimeloyl-D-ala-D-ala + ATP + Ammonium -> Undecaprenyl-diphospho-N-acetylmuramoyl-(N-acetylglucosamine)-L-alanyl-D-glutaminyl-meso-2,6-diaminopimeloyl-D-alanyl-D-alanine + ADP + H+ + phosphate in the cytosol. glutamine synthetase (uaagmda) (EC 6.3.1.2), encoded by HMPREF0981_RS07920 or HMPREF0981_RS08880.

Alternate Carbon and Nitrogen source, Dipeptide Metabolism
- Glycylphenylalanine + H2O <-> L-phenylalanine + Glycine in the cytosol. Hydrolysis of Glycylphenylalanine (EC 3.4.11.2), encoded by HMPREF0981_RS16295 or HMPREF0981_RS02320 or HMPREF0981_RS10445 or HMPREF0981_RS15295 or HMPREF0981_RS10585 or HMPREF0981_RS05485 or HMPREF0981_RS13540 or HMPREF0981_RS05485.

Purine metabolism
- Guanosine + H2O -> Guanine + D-ribose in the cytosol. Guanosine ribohydrolase (EC 3.2.2.1), encoded by HMPREF0981_RS03855.
- ATP + IDP(3-) <-> ADP + ITP(3-) in the cytosol. Nucleoside-Diphosphate Kinase (ATP:IDP) (EC 2.7.4.6), encoded by HMPREF0981_RS17900.

Nitrogen metabolism
- CO2 + H2O <-> H+ + Bicarbonate in the cytosol. Carboxylic Acid Dissociation (EC 4.2.1.1), encoded by HMPREF0981_RS09710.

Amino acids and related molecules
- 3-hydroxy-2-methylpropanoate + NAD+ -> 2-methyl-3-oxopropanoate + H+ + NADH in the cytosol. 3 hydroxyisobutyrate dehydrogenase (EC 1.1.1.31), encoded by HMPREF0981_RS20660.
- 2-Oxoglutarate + L-Histidinol phosphate <-> 3-(Imidazol-4-yl)-2-oxopropyl phosphate + L-glutamate in the cytosol. Histidinol-phosphate aminotransferase (EC 2.6.1.9), encoded by unknown gene and HMPREF0981_RS20405.

Citrate cycle (TCA cycle)
- Isocitrate + NAD+ <-> 2-Oxoglutarate + CO2 + NADH in the cytosol. isocitrate dehydrogenase NAD (EC 1.1.1.41), encoded by HMPREF0981_RS11560.

Central Metabolism
- myo-inositol + NAD+ -> 2-Inosose + H+ + NADH in the cytosol. inositol 2 dehydrogenase (EC 1.1.1.18), encoded by HMPREF0981_RS03355 or HMPREF0981_RS14660.
- ATP + phosphate + Pyruvate -> AMP + H+ + Phosphoenolpyruvate + Diphosphate in the cytosol. Pyruvate,phosphate dikinase. (EC 2.7.9.1), encoded by HMPREF0981_RS23685.

Lysine metabolism
- L-2-Amino-6-oxopimelate -> H2O + H+ + 2,3,4,5-Tetrahydrodipicolinate in the cytosol. L-2-Amino-6-oxopimelate conversion to 2,3,4,5-Tetrahydrodipicolinate (spontaneous), no gene assigned.

Phenylalanine metabolism
- L-Arogenate + Oxaloacetate <-> Prephenate + L-aspartate in the cytosol. L-arogenate:2-oxoglutarate aminotransferase (EC 2.6.1.57), encoded by HMPREF0981_RS12920.

Methylglyoxal Metabolism
- methylglyoxal + Reduced glutathione -> (R)-S-lactoylglutathionate(1-) in the cytosol. Lactoylglutathione Lyase (EC 4.4.1.5), encoded by HMPREF0981_RS04630.

Anaplerotic Reactions
- L-malate + NADP+ -> CO2 + NADPH + Pyruvate in the cytosol. Malic Enzyme (NADP) (EC 1.1.1.40), encoded by HMPREF0981_RS19555.
- H2O + Diphosphate -> H+ + 2 phosphate in the cytosol. Inorganic Diphosphatase (EC 3.6.1.1), encoded by HMPREF0981_RS13030 or HMPREF0981_RS19750.

Inositol phosphate metabolism
- 1D-myo-inositol 3-phosphate(2-) + H2O -> myo-inositol + phosphate in the cytosol. Myo-Inositol 3-Phosphatase (EC 3.1.3.25), encoded by HMPREF0981_RS11795.
- 1D-myo-inositol 4-phosphate(2-) + H2O -> myo-inositol + phosphate in the cytosol. Myo-Inositol 4-Phosphatase (EC 3.1.3.25), encoded by HMPREF0981_RS11795.

Nucleotides and nucleic acids
- dTTP + NAD+ -> dTDP + H+ + NADP+ in the cytosol. NAD kinase (dTTP) (EC 2.7.1.23), encoded by HMPREF0981_RS00270.

Nicotinate and nicotinamide metabolism
- Nicotinate + H+ + 5-Phospho-alpha-D-ribose 1-diphosphate -> Nicotinate D-ribonucleotide + Diphosphate in the cytosol. NAPRTase (EC 2.4.2.11), encoded by HMPREF0981_RS21585.

ATP-driven transport
- ATP [cytosol] + H2O [cytosol] + Nitrate [extracellular space] -> Nitrate [cytosol] + ADP [cytosol] + H+ [cytosol] + phosphate [cytosol]. nitrate transport via ABC system, encoded by HMPREF0981_RS21310.

Vitamin B2 metabolism
- H2O + NMN -> N-Ribosylnicotinamide + phosphate in the cytosol. 5-Nucleotidase (dTMP) (EC 3.1.3.35, 3.1.3.5, 3.1.3.89), encoded by HMPREF0981_RS08000.

Vitamin B12 metabolism
- Uroporphyrinogen III + S-Adenosyl-L-methionine <-> S-Adenosyl-L-homocysteine + H+ + Precorrin 1 in the cytosol. S adenosyl L methionine uroporphyrinogen III C methyltransferase, encoded by HMPREF0981_RS08915.
- Precorrin 1 + S-Adenosyl-L-methionine <-> dihydrosirohydrochlorin + S-Adenosyl-L-homocysteine in the cytosol. S adenosyl L methionine precorrin 1 C methyltransferase, encoded by HMPREF0981_RS08915.

aminophosphonate metabolism
- H2O + Phosphonoacetaldehyde -> Acetaldehyde + phosphate in the cytosol. phosphonoacetaldehyde hydrolase (EC 3.11.1.1), encoded by HMPREF0981_RS06540.

CoA Biosynthesis
- D-4-Phosphopantothenate + ATP + L-cysteine -> N-((R)-4-Phosphopantothenoyl)-L-cysteine + AMP + H+ + Diphosphate in the cytosol. Phosphopantothenate-Cysteine Ligase (EC 6.3.2.-, 6.3.2.5), encoded by HMPREF0981_RS11955.

Putative Transporters
- H+ [extracellular space] + Phenylpropanoate [extracellular space] <-> Phenylpropanoate [cytosol] + H+ [cytosol]. 3-phenylpropionate transport via proton symport, reversible, encoded by HMPREF0981_RS08225.

Pyrimidine catabolism
- cytosine + alpha-D-Ribose 1-phosphate <-> Cytidine + phosphate in the cytosol. pyrimidine nucleoside phosphorylase cytosine (EC 2.4.2.2), encoded by HMPREF0981_RS08250.

Raffinose Metabolism
- H2O + Raffinose -> D-Fructose + Melibiose in the cytosol. raffinose hydrolyzing enzyme (EC 3.2.1.26), encoded by HMPREF0981_RS18230.

PEP-dependent transporter
- Phosphoenolpyruvate [cytosol] + D-glucitol [extracellular space] -> Pyruvate [cytosol] + D-Sorbitol 6-phosphate [cytosol]. D sorbitol transport via PEPPyr PTS, encoded by unknown gene and (HMPREF0981_RS15145 or HMPREF0981_RS15165) and (HMPREF0981_RS15140 or HMPREF0981_RS15160) and HMPREF0981_RS15135 and HMPREF0981_RS23200.

Naphthalene degradation
- Naphthyl-2-methyl-succinic acid + Succinyl-CoA <-> Naphthyl-2-methyl-succinyl-CoA + Succinate in the cytosol. Acetyl-CoA:acetoacetyl-CoA transferase, alpha subunit (EC 2.8.3.8) (EC 2.8.3.-), encoded by unknown gene and (HMPREF0981_RS02480 or HMPREF0981_RS20650).

ROS Detoxification
- 2 superoxide + 2 H+ -> Hydrogen peroxide + O2 in the cytosol. Superoxide Dismutase (EC 1.15.1.1), encoded by HMPREF0981_RS16095.

Plant polysaccharide degradation
- Stachyose + H2O <-> D-Galactose + Raffinose in the cytosol. a-galactosidase (stachyose) (EC 3.2.1.22), encoded by HMPREF0981_RS05390.

Lipopolysaccharide biosynthesis
- dTDP-4-dehydro-6-deoxy-L-mannose(2-) + H+ + NADPH <-> dTDP-L-rhamnose + NADP+ in the cytosol. dTDP-4-dehydrorhamnose reductase, reversible (EC 1.1.1.133), encoded by HMPREF0981_RS16905.

Cofactor and Prosthetic Group Metabolism
- Hydrogen peroxide + Reduced thioredoxin -> 2 H2O + Oxidized thioredoxin in the cytosol. hydrogen peroxide reductase (thioredoxin) (EC 1.11.1.7), encoded by HMPREF0981_RS12425 or HMPREF0981_RS19875 or HMPREF0981_RS20080 or HMPREF0981_RS18945 or HMPREF0981_RS01580.

Sulfur metabolism
- H+ + NADPH + Oxidized thioredoxin <-> NADP+ + Reduced thioredoxin in the cytosol. Thioredoxin reductase (EC 1.8.1.9), encoded by HMPREF0981_RS01575 or HMPREF0981_RS06475 or HMPREF0981_RS03830.

Tryptophan metabolism
- C-(3-Indolyl)-glycerol 3-phosphate <-> Glyceraldehyde 3-phosphate + Indole in the cytosol. (1S,2R)-1-C-(indol-3-yl)glycerol 3-phosphate (EC 4.2.1.20), encoded by HMPREF0981_RS04410 and HMPREF0981_RS04405.

Aminosugar metabolism
- UDP-N-acetyl-D-mannosamine + Undecaprenyl diphospho N-acetyl-glucosamine <-> N-Acetyl-beta-D-mannosaminyl-1,4-N-acetyl-D- glucosaminyldiphosphoundecaprenol + H+ + UDP in the cytosol. beta-1,4-N-acetylmannosaminyltransferase (EC 2.4.1.187), no gene assigned.
- Phosphoenolpyruvate + UDP-N-acetyl-alpha-D-glucosamine(2-) <-> UDP-N-acetyl-3-O-(1-carboxyvinyl)-D-glucosamine + phosphate in the cytosol. UDP-N-acetylglucosamine 1-carboxyvinyltransferase (EC 2.5.1.7), encoded by HMPREF0981_RS13305.

Aminosugars metabolism
- UDP-N-acetyl-alpha-D-glucosamine(2-) <-> UDP-N-acetyl-D-galactosamine(2-) in the cytosol. UDP-N-Acetylglucosamine 4-Epimerase (EC 5.1.3.7), encoded by HMPREF0981_RS03505 or HMPREF0981_RS03265.

Pentose and glucuronate interconversions
- 3-dehydro-L-gulonate + NADP+ <-> (4R,5S)-4,5,6-trihydroxy-2,3-dioxohexanoate + H+ + NADPH in the cytosol. 3-Dehydro-L-gulonate:NAD+ 2-oxidoreductase (EC 1.1.1.130), encoded by Clostridium_innocuum_I46__.RAST.CDS.3660.